A KEGG organism pathway
Organism: Cellulomonas sp. C5510 (Prokaryotes > Bacteria > Actinomycetota > Cellulomonas)
Derived from the reference map by orthology, which does not show that the pathway is active here.

[Reaction sequence 1]
1. Acetyl-CoA <=> Acetyl phosphate. Acetyl-CoA + Orthophosphate <=> CoA + Acetyl phosphate (R00230, EC 2.3.1.8). Catalysed by phosphate acetyltransferase: pta (K5O09_14570).
2. Acetyl phosphate <=> Acetate. ATP + Acetate <=> ADP + Acetyl phosphate (R00315, EC 2.7.2.1). Catalysed by acetate kinase: K5O09_14575.

[Reaction sequence 2 (genes listed for only part of it)]
1. Acetyl-CoA => Pyruvate. Reaction R01196 or R10866. No gene is listed for this step.
2. Pyruvate => Phosphoenolpyruvate. ATP + Pyruvate + Orthophosphate <=> AMP + Phosphoenolpyruvate + Diphosphate (R00206, EC 2.7.9.1). Catalysed by pyruvate, orthophosphate dikinase: ppdK (K5O09_12315).
3. Phosphoenolpyruvate => Oxaloacetate. Orthophosphate + Oxaloacetate <=> H2O + Phosphoenolpyruvate + CO2 (R00345, EC 4.1.1.31). Catalysed by phosphoenolpyruvate carboxylase: K5O09_15085.
4. Oxaloacetate => (S)-Malate. Reaction R00342. No gene is listed for this step.
5. (S)-Malate <=> Fumarate. (S)-Malate <=> Fumarate + H2O (R01082, EC 4.2.1.2). Catalysed by fumarate hydratase, class II: K5O09_04170.
6. Fumarate <=> Succinate. Quinone + Succinate <=> Hydroquinone + Fumarate (R02164, EC 1.3.5.1). Catalysed by succinate dehydrogenase flavoprotein subunit: sdhA (K5O09_04425); succinate dehydrogenase iron-sulfur subunit: K5O09_04420; succinate dehydrogenase cytochrome b subunit: sdhC (K5O09_04435); succinate dehydrogenase membrane anchor subunit: K5O09_04430.
7. Succinate => Succinyl-CoA. ATP + Succinate + CoA <=> ADP + Orthophosphate + Succinyl-CoA (R00405, EC 6.2.1.5). Catalysed by succinyl-CoA synthetase alpha subunit: sucD (K5O09_14440); succinyl-CoA synthetase beta subunit: sucC (K5O09_14445).
8. Succinyl-CoA => 2-Oxoglutarate. Reaction R01197. No gene is listed for this step.
9. 2-Oxoglutarate => Isocitrate. Isocitrate + NADP+ <=> 2-Oxoglutarate + CO2 + NADPH + H+ (R00267, EC 1.1.1.42). Catalysed by isocitrate dehydrogenase: K5O09_14355.
10. Isocitrate => cis-Aconitate. Isocitrate <=> cis-Aconitate + H2O (R01900, EC 4.2.1.3). Catalysed by aconitate hydratase A / 2-methylisocitrate dehydratase: K5O09_08720.
11. cis-Aconitate => Citrate. Citrate <=> cis-Aconitate + H2O (R01325, EC 4.2.1.3). Catalysed by aconitate hydratase A / 2-methylisocitrate dehydratase: K5O09_08720.
12. Citrate => (3S)-Citryl-CoA. Reaction R01322. No gene is listed for this step.
13. (3S)-Citryl-CoA => Oxaloacetate + Acetyl-CoA. Reaction R00354. No gene is listed for this step.

[Further reactions]
Acetoacetyl-CoA => Acetyl-CoA. 2 Acetyl-CoA <=> CoA + Acetoacetyl-CoA (R00238, EC 2.3.1.9). Catalysed by acetyl-CoA C-acetyltransferase: K5O09_15945.
10-Formyltetrahydrofolate => 5,10-Methenyltetrahydrofolate. 5,10-Methenyltetrahydrofolate + H2O <=> 10-Formyltetrahydrofolate + H+ (R01655, EC 3.5.4.9). Catalysed by methylenetetrahydrofolate dehydrogenase (NADP+) / methenyltetrahydrofolate cyclohydrolase: K5O09_14320.
5,10-Methenyltetrahydrofolate => 5,10-Methylenetetrahydrofolate. 5,10-Methylenetetrahydrofolate + NADP+ <=> 5,10-Methenyltetrahydrofolate + NADPH (R01220, EC 1.5.1.5). Catalysed by methylenetetrahydrofolate dehydrogenase (NADP+) / methenyltetrahydrofolate cyclohydrolase: K5O09_14320.
5,10-Methylenetetrahydrofolate => 5-Methyltetrahydrofolate. 5-Methyltetrahydrofolate + NAD+ <=> 5,10-Methylenetetrahydrofolate + NADH + H+ (R07168, EC 1.5.1.54). Catalysed by methylenetetrahydrofolate reductase (NADH): K5O09_00370.
Acetate => Acetyl-CoA. ATP + Acetate + CoA <=> AMP + Diphosphate + Acetyl-CoA (R00235, EC 6.2.1.1). Catalysed by acetyl-CoA synthetase: acs (K5O09_01375), acs (K5O09_06475).

The pathway described above: Carbon fixation pathways in prokaryotes - Cellulomonas sp. C5510
KEGG pathway celc00720
Class: Metabolism > Energy metabolism

[Modules complete in this genome]
Phosphate acetyltransferase-acetate kinase pathway, acetyl-CoA => acetate (M00579)
